One subsystem of Path2Models BMID000000142171, a genome-scale metabolic model of Leuconostoc gelidum (strain JB7): 4 reactions and 3 genes.
The model assigns no subsystems; reactions are grouped by the KEGG pathway of their KEGG reaction, so a group may be only a fragment of its pathway. Arrows are two-way because the pipeline did not curate directions.

1. D-glyceraldehyde-3-phosphate aldose-ketose-isomerase, EC 5.3.1.1
   glycerone phosphate <=> D-glyceraldehyde 3-phosphate  (intracellular)
   Genes: C269_RS02260 or tpiA

2. 1D-myo-Inositol 3-phosphate phosphohydrolase, EC 3.1.3.25
   H2O + 1D-myo-inositol 3-phosphate(2-) <=> myo-inositol + phosphate  (intracellular)
   Genes: C269_RS03940

3. 1D-myo-Inositol 4-phosphate phosphohydrolase, EC 3.1.3.25
   H2O + 1D-myo-inositol 4-phosphate(2-) <=> myo-inositol + phosphate  (intracellular)
   Genes: C269_RS03940

4. 1D-myo-Inositol 1-phosphate phosphohydrolase, EC 3.1.3.25
   H2O + 1D-myo-inositol 1-phosphate(2-) <=> myo-inositol + phosphate  (intracellular)
   Genes: C269_RS03940

Subsystem: Inositol phosphate metabolism